Pentose and glucuronate interconversions - Klebsiella sp. PCX
KEGG pathway klx00040
Organism: Klebsiella sp. PCX (Prokaryotes > Bacteria > Enterobacteria > Klebsiella)
Derived from the reference map by orthology, which does not show that the pathway is active here.
Only part of this genome's gene assignments is listed here.
Class: Metabolism > Carbohydrate metabolism

## Reactions
  UDP-glucose <=> UDP-glucuronate. UDP-glucose + H2O + 2 NAD+ <=> UDP-glucuronate + 2 NADH + 2 H+ (R00286, EC 1.1.1.22). Catalysed by UDPglucose 6-dehydrogenase: ugd (GQR96_16400).
  D-Xylulose <=> D-Xylulose 5-phosphate. ATP + D-Xylulose <=> ADP + D-Xylulose 5-phosphate (R01639, EC 2.7.1.17). Catalysed by xylulokinase: xylB (GQR96_16640), xylB (GQR96_23750).
  D-Glucose 1-phosphate => UDP-glucose. UTP + D-Glucose 1-phosphate <=> Diphosphate + UDP-glucose (R00289, EC 2.7.7.9). Catalysed by UTP--glucose-1-phosphate uridylyltransferase: galU (GQR96_14620).
  D-Glucuronate <=> D-Fructuronate (R01482, EC 5.3.1.12). Catalysed by glucuronate isomerase: uxaC (GQR96_21640).
  D-Galacturonate <=> D-Tagaturonate (R01983, EC 5.3.1.12). Catalysed by glucuronate isomerase: uxaC.
  3-Dehydro-L-gulonate => 3-Dehydro-L-gulonate 6-phosphate. 3-Dehydro-L-gulonate + ATP <=> 3-Dehydro-L-gulonate 6-phosphate + ADP (R07127, EC 2.7.1.53). Catalysed by L-xylulokinase: GQR96_04815.
  3-Dehydro-L-gulonate 6-phosphate => L-Xylulose 5-phosphate. 3-Dehydro-L-gulonate 6-phosphate + H+ <=> L-Xylulose 5-phosphate + CO2 (R07125, EC 4.1.1.85). Catalysed by 3-dehydro-L-gulonate-6-phosphate decarboxylase: ulaD (GQR96_02140).
  L-Xylulose <=> L-Xylulose 5-phosphate. ATP + L-Xylulose <=> ADP + L-Xylulose 5-phosphate (R01901, EC 2.7.1.53). Catalysed by L-xylulokinase: GQR96_04815.
  L-Xylulose <=> L-Xylulose 1-phosphate. ATP + L-Xylulose <=> ADP + L-Xylulose 1-phosphate (R01902, EC 2.7.1.5). Catalysed by rhamnulokinase: rhaB (GQR96_00350).
  L-Xylulose 1-phosphate <=> Glycerone phosphate + Glycolaldehyde (R01785, EC 4.1.2.19). Catalysed by rhamnulose-1-phosphate aldolase: rhaD (GQR96_00340).
  D-Xylose <=> D-Xylulose (R01432, EC 5.3.1.5). Catalysed by xylose isomerase: xylA (GQR96_02670), xylA (GQR96_23755).
  2-Dehydro-3-deoxy-D-gluconate <=> (4S)-4,6-Dihydroxy-2,5-dioxohexanoate. 2-Dehydro-3-deoxy-D-gluconate + NAD+ <=> (4S)-4,6-Dihydroxy-2,5-dioxohexanoate + NADH + H+ (R01542, EC 1.1.1.127). Catalysed by 2-dehydro-3-deoxy-D-gluconate 5-dehydrogenase: kduD (GQR96_10000), kduD (GQR96_20135).
  D-Ribulose 5-phosphate <=> D-Xylulose 5-phosphate (R01529, EC 5.1.3.1). Catalysed by ribulose-phosphate 3-epimerase: rpe (GQR96_22885).
  D-Arabinose <=> D-Ribulose (R01577, EC 5.3.1.3). Catalysed by L-fucose/D-arabinose isomerase: fucI (GQR96_19630).
  D-Ribulose <=> D-Ribulose 5-phosphate. ATP + D-Ribulose <=> ADP + D-Ribulose 5-phosphate (R01526, EC 2.7.1.16, 2.7.1.47). Catalysed by L-ribulokinase: araB (GQR96_03775); D-ribulokinase: GQR96_16665.
  D-Ribulose => D-Ribulose 1-phosphate. ATP + D-Ribulose <=> ADP + D-Ribulose 1-phosphate (R12695, EC 2.7.1.51). Catalysed by L-fuculokinase: fucK (GQR96_19635).
  D-Ribulose 1-phosphate <=> Glycerone phosphate + Glycolaldehyde (R12696, EC 4.1.2.17). Catalysed by L-fuculose-phosphate aldolase: fucA (GQR96_19620).
  L-Arabinose <=> L-Ribulose (R01761, EC 5.3.1.4). Catalysed by L-arabinose isomerase: araA (GQR96_03770).
  L-Ribulose <=> L-Ribulose 5-phosphate. ATP + L-Ribulose <=> ADP + L-Ribulose 5-phosphate (R02439, EC 2.7.1.16). Catalysed by L-ribulokinase: araB.
  L-Ribulose 5-phosphate <=> L-Xylulose 5-phosphate (R03244, EC 5.1.3.22). Catalysed by L-ribulose-5-phosphate 3-epimerase: GQR96_02145.
